bit25955-sup-0003-suppdata-s3 (SifIngi/adipic_acid_cell_factory_design): Alternate Carbon Metabolism
Organism: an organism or community that the file does not name
16 reactions and 26 genes.

- UDPglucose → H+ + 1,3-beta-D-Glucan + UDP in the cytoplasm. 1,3-beta-glucan synthase (EC 2.4.1.34), encoded by (CTRG_00996 and CTRG_04660) or (CTRG_00996 and CTRG_04661).
- H2O + O2 + Aminoacetone → Hydrogen peroxide + Methylglyoxal + Ammonium in the cytoplasm. Aminoacetoneoxygen oxidoreductase deaminating flavin containing (EC 1.4.3.21), encoded by CTRG_01313 or CTRG_01793.
- Methylglyoxal + Reduced glutathione → (R)-S-Lactoylglutathione in the cytoplasm. lactoylglutathione lyase (EC 4.4.1.5), encoded by CTRG_04310.
- H2O + (R)-S-Lactoylglutathione → D-Lactate + H+ + Reduced glutathione in the cytoplasm. hydroxyacylglutathione hydrolase (EC 3.1.2.6), encoded by CTRG_01769.
- 2 Acetaldehyde → (R)-Acetoin in the cytoplasm. Acetaldehyde condensation (EC 4.1.1.1), encoded by CTRG_00232 or CTRG_02361 or CTRG_03826.
- NAD+ + (R,R)-2,3-Butanediol ⇌ H+ + NADH + (R)-Acetoin in the cytoplasm. (R,R)-butanediol dehydrogenase (EC 1.1.1.4), encoded by CTRG_04478 or CTRG_00580 or CTRG_00569.
- UDPglucose → H+ + UDP + Glycogen in the cytoplasm. glycogen synthase (UDPGlc) (EC 2.4.1.11), encoded by CTRG_01001.
- H2O + Glycogen → D-Glucose in the cytoplasm. glucan 1,4-alpha-glucosidase (EC 2.4.1.25), encoded by CTRG_03951.
- Phosphate + Glycogen → D-Glucose 1-phosphate in the cytoplasm. glycogen phosphorylase (EC 2.4.1.1), encoded by CTRG_04892.
- H2O + UDPglucose → H+ + UDP + (1,4-alpha-D-Glucosyl)n in the cytoplasm. glycogen (starch) synthase (EC 2.4.1.11), encoded by CTRG_01001.
- (1,4-alpha-D-Glucosyl)n → H2O + Glycogen in the cytoplasm. 1,4-alpha-glucan branching enzyme (EC 2.4.1.18), encoded by CTRG_02108.
- H2O + (R)-S-Lactoylglutathione → H+ + D-Lactate + Reduced glutathione in the mitochondrion. hydroxyacylglutathione hydrolase, mitochondrial (EC 3.1.2.6), encoded by CTRG_01769.
- H2O + Sucrose → D-Glucose + D-Fructose in the extracellular. sucrose hydrolyzing enxyme, extracellular (EC 2.4.1.10, 2.4.1.4, 2.4.1.9), encoded by CTRG_03297 or CTRG_05791 or CTRG_06079 or CTRG_06083 or CTRG_06099 or CTRG_06101.
- UDPglucose + D-Glucose 6-phosphate → H+ + UDP + alpha,alpha'-Trehalose 6-phosphate in the cytoplasm. alpha,alpha-trehalose-phosphate synthase (UDP-forming) (EC 2.4.1.15), encoded by CTRG_00649 or CTRG_04790.
- H2O + alpha,alpha'-Trehalose 6-phosphate → Phosphate + Trehalose in the cytoplasm. trehalose-phosphatase (EC 3.1.3.12), encoded by CTRG_04790.
- H2O + Trehalose → 2 D-Glucose in the cytoplasm. alpha,alpha-trehalase (EC 3.2.1.28), encoded by CTRG_01020.